# Aminoacyl-tRNA biosynthesis - Clostridium sp. BNL1100
KEGG pathway clb00970
Organism: Clostridium sp. BNL1100 (Prokaryotes > Bacteria > Clostridia > Clostridium)
Derived from the reference map by orthology, which does not show that the pathway is active here.
Class: Genetic Information Processing > Translation

Reactions:
- L-Glutamate => L-Glutamyl-tRNA(Glu). tRNA(Glu) + L-Glutamate + ATP <=> L-Glutamyl-tRNA(Glu) + Diphosphate + AMP (R05578, EC 6.1.1.17). Catalysed by glutamyl-tRNA synthetase: Clo1100_2544.

Other genes on the map:
- Clo1100_1294: tRNA-Ala [K14218]
- Clo1100_1553: tRNA-Ala [K14218]
- Clo1100_1880: tRNA-Ala [K14218]
- Clo1100_4026: tRNA-Ala [K14218]
- Clo1100_0057: tRNA-Arg [K14219]
- Clo1100_1039: tRNA-Arg [K14219]
- Clo1100_3731: tRNA-Arg [K14219]
- Clo1100_4078: tRNA-Arg [K14219]
- Clo1100_0835: tRNA-Asn [K14220]
- Clo1100_1297: tRNA-Asn [K14220]
- Clo1100_1574: tRNA-Asn [K14220]
- Clo1100_0824: tRNA-Asp [K14221]
- Clo1100_3662: tRNA-Asp [K14221]
- Clo1100_3659: tRNA-Cys [K14222]
- Clo1100_1207: tRNA-Gln [K14223]
- Clo1100_2097: tRNA-Gln [K14223]
- Clo1100_0823: tRNA-Glu [K14224]
- Clo1100_2578: tRNA-Glu [K14224]
- Clo1100_3741: tRNA-Glu [K14224]
- Clo1100_1038: tRNA-Gly [K14225]
- Clo1100_2739: tRNA-Gly [K14225]
- Clo1100_2740: tRNA-Gly [K14225]
- Clo1100_3660: tRNA-Gly [K14225]
- Clo1100_3899: tRNA-Gly [K14225]
- Clo1100_1204: tRNA-His [K14226]
- Clo1100_0431: tRNA-Ile [K14227]
- Clo1100_1604: tRNA-Ile [K14227]
- Clo1100_1186: tRNA-Leu [K14228]
- Clo1100_2047: tRNA-Leu [K14228]
- Clo1100_2325: tRNA-Leu [K14228]
- Clo1100_2377: tRNA-Leu [K14228]
- Clo1100_3800: tRNA-Leu [K14228]
- Clo1100_0821: tRNA-Lys [K14229]
- Clo1100_1206: tRNA-Lys [K14229]
- Clo1100_1699: tRNA-Lys [K14229]
- Clo1100_2198: tRNA-Lys [K14229]
- Clo1100_2201: tRNA-Lys [K14229]
- Clo1100_1575: tRNA-Met [K14230]
- Clo1100_2084: tRNA-Met [K14230]
- Clo1100_3742: tRNA-Met [K14230]
- Clo1100_3779: tRNA-Met [K14230]
- Clo1100_2085: tRNA-Phe [K14231]
- Clo1100_3661: tRNA-Phe [K14231]
- Clo1100_0998: tRNA-Pro [K14232]
- Clo1100_2211: tRNA-Pro [K14232]
- Clo1100_4003: tRNA-Pro [K14232]
- Clo1100_0011: tRNA-Ser [K14233]
- Clo1100_0012: tRNA-Ser [K14233]
- Clo1100_0204: tRNA-Ser [K14233]
- Clo1100_0244: tRNA-Ser [K14233]
- Clo1100_0825: tRNA-Thr [K14234]
- Clo1100_2183: tRNA-Thr [K14234]
- Clo1100_3898: tRNA-Thr [K14234]
- Clo1100_3968: tRNA-Thr [K14234]
- Clo1100_1630: tRNA-Trp [K14235]
- Clo1100_0826: tRNA-Tyr [K14236]
- Clo1100_2091: tRNA-Tyr [K14236]
- Clo1100_2488: tRNA-Val [K14237]
- Clo1100_3663: tRNA-Val [K14237]
- Clo1100_3740: tRNA-Val [K14237]
- Clo1100_3969: tRNA-Val [K14237]
- Clo1100_0794: glutamyl-tRNA(Gln) and/or aspartyl-tRNA(Asn) amidotransferase,
- Clo1100_0793: glutamyl-tRNA(Gln) and/or aspartyl-tRNA(Asn) amidotransferase,
- Clo1100_0795: glutamyl-tRNA(Gln) and/or aspartyl-tRNA(Asn) amidotransferase,
